# Metabolic pathways - Turneriella parva (part 4 of 6)
KEGG pathway tpx01100
Organism: Turneriella parva (Prokaryotes > Bacteria > Spirochaetota > Turneriella)
The steps and any description are KEGG's general ones. This genome's genes are matched to them by orthology.

Sphingosine biosynthesis (module M00099, partly present)
Step 4: Dihydroceramide <=> N-Acylsphingosine. Dihydroceramide + 2 Ferrocytochrome b5 + Oxygen + 2 H+ <=> N-Acylsphingosine + 2 Ferricytochrome b5 + 2 H2O (R06519, EC 1.14.19.17). Catalysed by sphingolipid 4-desaturase/C4-monooxygenase: Turpa_0657.
Step 5: N-Acylsphingosine <=> Sphingosine. N-Acylsphingosine + H2O <=> Fatty acid + Sphingosine (R01494, EC 3.5.1.23). Catalysed by neutral ceramidase: Turpa_0276.

Assimilatory sulfate reduction, sulfate => H2S (module M00176, partly present)
Step 1: Sulfate <=> Adenylyl sulfate. ATP + Sulfate <=> Diphosphate + Adenylyl sulfate (R00529, EC 2.7.7.4). Catalysed by sulfate adenylyltransferase subunit 1: Turpa_3806; sulfate adenylyltransferase subunit 2: Turpa_3805.
Step 2: Adenylyl sulfate <=> 3'-Phosphoadenylyl sulfate. Reaction R00509. No gene is listed for this step.
Step 3: 3'-Phosphoadenylyl sulfate <=> Sulfite. Thioredoxin + 3'-Phosphoadenylyl sulfate <=> Thioredoxin disulfide + Sulfite + Adenosine 3',5'-bisphosphate (R02021, EC 1.8.4.8). Catalysed by phosphoadenosine phosphosulfate reductase: Turpa_3804.
Step 4: Sulfite <=> Hydrogen sulfide. Hydrogen sulfide + 6 Oxidized ferredoxin + 3 H2O <=> Sulfite + 6 Reduced ferredoxin + 6 H+ (R00859, EC 1.8.7.1). Catalysed by sulfite reductase (ferredoxin): Turpa_3809.

Galactose degradation, Leloir pathway, galactose => alpha-D-glucose-1P (module M00632, partly present)
Step 1: D-Galactose <=> alpha-D-Galactose (R10619, EC 5.1.3.3). Catalysed by aldose 1-epimerase: Turpa_1707.
Step 2: alpha-D-Galactose <=> alpha-D-Galactose 1-phosphate. ATP + alpha-D-Galactose <=> ADP + alpha-D-Galactose 1-phosphate (R01092, EC 2.7.1.6). Catalysed by galactokinase: Turpa_1701.
Step 3: alpha-D-Galactose 1-phosphate + UDP-glucose <=> UDP-alpha-D-galactose + D-Glucose 1-phosphate. Reaction R00955. No gene is listed for this step.
Step 4: UDP-alpha-D-galactose <=> UDP-glucose. UDP-glucose <=> UDP-alpha-D-galactose (R00291, EC 5.1.3.2). Catalysed by UDP-glucose 4-epimerase: Turpa_0318, Turpa_1834.

Ketone body biosynthesis, acetyl-CoA => acetoacetate/3-hydroxybutyrate/acetone (module M00088, partly present)
Step 1: Acetyl-CoA <=> Acetoacetyl-CoA. 2 Acetyl-CoA <=> CoA + Acetoacetyl-CoA (R00238, EC 2.3.1.9). Catalysed by acetyl-CoA C-acetyltransferase: Turpa_1949, Turpa_2767, Turpa_3630, Turpa_3631, Turpa_3979.
Step 2: Acetoacetyl-CoA + Acetyl-CoA <=> (S)-3-Hydroxy-3-methylglutaryl-CoA. Reaction R01978. No gene is listed for this step.
Step 3: (S)-3-Hydroxy-3-methylglutaryl-CoA <=> Acetoacetate + Acetyl-CoA. Reaction R01360 (Turpa_1361), as in step 8 of module M00036.
Step 4: Acetoacetate <=> (R)-3-Hydroxybutanoate. (R)-3-Hydroxybutanoate + NAD+ <=> Acetoacetate + NADH + H+ (R01361, EC 1.1.1.30). Catalysed by 3-hydroxybutyrate dehydrogenase: Turpa_1952.
Step 5: From the product of step 3: Acetoacetate <=> Acetone. Reaction R01366. No gene is listed for this step.

Thiamine salvage pathway, HMP/HET => TMP (module M00899, partly present)
Step 1: 5-(2-Hydroxyethyl)-4-methylthiazole <=> 4-Methyl-5-(2-phosphooxyethyl)thiazole. Reaction R04448. No gene is listed for this step.
Step 2: New starting compound: 4-Amino-5-hydroxymethyl-2-methylpyrimidine <=> 4-Amino-2-methyl-5-(phosphooxymethyl)pyrimidine. ATP + 4-Amino-5-hydroxymethyl-2-methylpyrimidine <=> ADP + 4-Amino-2-methyl-5-(phosphooxymethyl)pyrimidine (R03471, EC 2.7.1.49). Catalysed by hydroxymethylpyrimidine/phosphomethylpyrimidine kinase: Turpa_1577.
Step 3: 4-Amino-2-methyl-5-(phosphooxymethyl)pyrimidine <=> 4-Amino-5-hydroxymethyl-2-methylpyrimidine diphosphate. Reaction R04509 (Turpa_1577), as in step 7 of module M00127.
Step 4: 4-Amino-5-hydroxymethyl-2-methylpyrimidine diphosphate + 4-Methyl-5-(2-phosphooxyethyl)thiazole <=> Thiamin monophosphate. 4-Amino-5-hydroxymethyl-2-methylpyrimidine diphosphate + 4-Methyl-5-(2-phosphooxyethyl)thiazole <=> Diphosphate + Thiamin monophosphate (R03223, EC 2.5.1.3). Catalysed by thiamine-phosphate pyrophosphorylase: Turpa_2642.

C10-C20 isoprenoid biosynthesis, bacteria (module M00364, partly present)
Step 1: Dimethylallyl diphosphate + Isopentenyl diphosphate <=> Geranyl diphosphate. Dimethylallyl diphosphate + Isopentenyl diphosphate <=> Diphosphate + Geranyl diphosphate (R01658, EC 2.5.1.1). Catalysed by farnesyl diphosphate synthase: Turpa_1366.
Step 2: Geranyl diphosphate + Isopentenyl diphosphate <=> trans,trans-Farnesyl diphosphate. Geranyl diphosphate + Isopentenyl diphosphate <=> Diphosphate + trans,trans-Farnesyl diphosphate (R02003, EC 2.5.1.10). Catalysed by farnesyl diphosphate synthase: Turpa_1366.
Step 3: trans,trans-Farnesyl diphosphate + Isopentenyl diphosphate <=> Geranylgeranyl diphosphate. Reaction R02061. No gene is listed for this step.

Acylglycerol degradation (module M00098, partly present)
Step 1: Triacylglycerol <=> 1,2-Diacyl-sn-glycerol. Triacylglycerol + H2O <=> 1,2-Diacyl-sn-glycerol + Fatty acid (R02250, EC 3.1.1.3). Catalysed by triacylglycerol lipase: Turpa_0271, Turpa_0370, Turpa_0475, Turpa_2187.
Step 2: 1,2-Diacyl-sn-glycerol <=> 1-Acylglycerol. 1,2-Diacyl-sn-glycerol + H2O <=> 1-Acylglycerol + Fatty acid (R02687, EC 3.1.1.3). Catalysed by triacylglycerol lipase: Turpa_0271, Turpa_0370, Turpa_0475, Turpa_2187.
Step 3: 1-Acylglycerol <=> Glycerol. Reaction R01351. No gene is listed for this step.

Glycogen degradation, glycogen => glucose-6P (module M00855, partly present)
Step 1: Starch <=> D-Glucose 1-phosphate. Starch + Orthophosphate <=> Amylose + D-Glucose 1-phosphate (R02111, EC 2.4.1.1). Catalysed by glycogen phosphorylase: Turpa_0736; pullulanase: Turpa_0725.
Step 2: D-Glucose 1-phosphate <=> D-Glucose 6-phosphate (R08639, EC 5.4.2.2). Catalysed by phosphoglucomutase: Turpa_2229, Turpa_3615.

UDP-Xyl/L-Ara biosynthesis, UDP-Glc => UDP-Xyl => UDP-L-Ala (module M00997, partly present)
Step 1: UDP-glucose <=> UDP-glucuronate. UDP-glucose + H2O + 2 NAD+ <=> UDP-glucuronate + 2 NADH + 2 H+ (R00286, EC 1.1.1.22). Catalysed by UDPglucose 6-dehydrogenase: Turpa_0304.
Step 2: UDP-glucuronate <=> UDP-D-xylose. UDP-glucuronate <=> UDP-D-xylose + CO2 (R01384, EC 4.1.1.35). Catalysed by UDP-glucuronate decarboxylase: Turpa_3289.
Step 3: UDP-D-xylose <=> UDP-L-arabinose. Reaction R01473. No gene is listed for this step.

Further reactions
- Acetoacetyl-[acp] <=> (3R)-3-Hydroxybutanoyl-[acyl-carrier protein]. (3R)-3-Hydroxybutanoyl-[acyl-carrier protein] + NADP+ <=> Acetoacetyl-[acp] + NADPH + H+ (R04533, EC 1.1.1.100). Catalysed by 3-oxoacyl-[acyl-carrier protein] reductase: Turpa_0148, Turpa_1688, Turpa_2755, Turpa_2779, Turpa_2841.
- 3-Oxohexanoyl-[acp] <=> (3R)-3-Hydroxyhexanoyl-[acyl-carrier protein]. (3R)-3-Hydroxyhexanoyl-[acyl-carrier protein] + NADP+ <=> 3-Oxohexanoyl-[acp] + NADPH + H+ (R04953, EC 1.1.1.100). Catalysed by 3-oxoacyl-[acyl-carrier protein] reductase: Turpa_0148, Turpa_1688, Turpa_2755, Turpa_2779, Turpa_2841.
- 3-Oxooctanoyl-[acp] <=> (3R)-3-Hydroxyoctanoyl-[acyl-carrier protein]. (3R)-3-Hydroxyoctanoyl-[acyl-carrier protein] + NADP+ <=> 3-Oxooctanoyl-[acp] + NADPH + H+ (R04536, EC 1.1.1.100). Catalysed by 3-oxoacyl-[acyl-carrier protein] reductase: Turpa_0148, Turpa_1688, Turpa_2755, Turpa_2779, Turpa_2841.
- 3-Oxodecanoyl-[acp] <=> (3R)-3-Hydroxydecanoyl-[acyl-carrier protein]. (3R)-3-Hydroxydecanoyl-[acyl-carrier protein] + NADP+ <=> 3-Oxodecanoyl-[acp] + NADPH (R04534, EC 1.1.1.100). Catalysed by 3-oxoacyl-[acyl-carrier protein] reductase: Turpa_0148, Turpa_1688, Turpa_2755, Turpa_2779, Turpa_2841.
- 3-Oxododecanoyl-[acp] <=> (3R)-3-Hydroxydodecanoyl-[acyl-carrier protein]. (3R)-3-Hydroxydodecanoyl-[acyl-carrier protein] + NADP+ <=> 3-Oxododecanoyl-[acp] + NADPH + H+ (R04964, EC 1.1.1.100). Catalysed by 3-oxoacyl-[acyl-carrier protein] reductase: Turpa_0148, Turpa_1688, Turpa_2755, Turpa_2779, Turpa_2841.
- 3-Oxotetradecanoyl-[acp] <=> (3R)-3-Hydroxytetradecanoyl-[acyl-carrier protein]. (3R)-3-Hydroxytetradecanoyl-[acyl-carrier protein] + NADP+ <=> 3-Oxotetradecanoyl-[acp] + NADPH + H+ (R04566, EC 1.1.1.100). Catalysed by 3-oxoacyl-[acyl-carrier protein] reductase: Turpa_0148, Turpa_1688, Turpa_2755, Turpa_2779, Turpa_2841.
- 3-Oxohexadecanoyl-[acp] <=> (3R)-3-Hydroxypalmitoyl-[acyl-carrier protein]. (3R)-3-Hydroxypalmitoyl-[acyl-carrier protein] + NADP+ <=> 3-Oxohexadecanoyl-[acp] + NADPH + H+ (R04543, EC 1.1.1.100). Catalysed by 3-oxoacyl-[acyl-carrier protein] reductase: Turpa_0148, Turpa_1688, Turpa_2755, Turpa_2779, Turpa_2841.
- Palmitoyl-CoA <=> trans-Hexadec-2-enoyl-CoA. Palmitoyl-CoA + FAD <=> trans-Hexadec-2-enoyl-CoA + FADH2 (R01279, EC 1.3.8.7). Catalysed by acyl-CoA dehydrogenase: Turpa_1412, Turpa_1656.
- trans-Hexadec-2-enoyl-CoA <=> (S)-3-Hydroxyhexadecanoyl-CoA. (S)-3-Hydroxyhexadecanoyl-CoA <=> trans-Hexadec-2-enoyl-CoA + H2O (R04738, EC 4.2.1.17). Catalysed by enoyl-CoA hydratase: Turpa_0419.
- Tetradecanoyl-CoA <=> trans-Tetradec-2-enoyl-CoA. Tetradecanoyl-CoA + FAD <=> trans-Tetradec-2-enoyl-CoA + FADH2 (R03990, EC 1.3.8.7). Catalysed by acyl-CoA dehydrogenase: Turpa_1412, Turpa_1656.
- trans-Tetradec-2-enoyl-CoA <=> (S)-3-Hydroxytetradecanoyl-CoA. (S)-3-Hydroxytetradecanoyl-CoA <=> trans-Tetradec-2-enoyl-CoA + H2O (R04740, EC 4.2.1.17). Catalysed by enoyl-CoA hydratase: Turpa_0419.
- Lauroyl-CoA <=> 2-trans-Dodecenoyl-CoA. Lauroyl-CoA + FAD <=> 2-trans-Dodecenoyl-CoA + FADH2 (R03857, EC 1.3.8.7). Catalysed by acyl-CoA dehydrogenase: Turpa_1412, Turpa_1656.
- 2-trans-Dodecenoyl-CoA <=> (S)-3-Hydroxydodecanoyl-CoA. (S)-3-Hydroxydodecanoyl-CoA <=> 2-trans-Dodecenoyl-CoA + H2O (R04170, EC 4.2.1.17). Catalysed by enoyl-CoA hydratase: Turpa_0419.
- Decanoyl-CoA <=> trans-Dec-2-enoyl-CoA. Decanoyl-CoA + FAD <=> trans-Dec-2-enoyl-CoA + FADH2 (R04754, EC 1.3.8.7). Catalysed by acyl-CoA dehydrogenase: Turpa_1412, Turpa_1656.
- trans-Dec-2-enoyl-CoA <=> (S)-Hydroxydecanoyl-CoA. (S)-Hydroxydecanoyl-CoA <=> trans-Dec-2-enoyl-CoA + H2O (R04744, EC 4.2.1.17). Catalysed by enoyl-CoA hydratase: Turpa_0419.
- Octanoyl-CoA <=> trans-Oct-2-enoyl-CoA. Octanoyl-CoA + FAD <=> trans-Oct-2-enoyl-CoA + FADH2 (R03777, EC 1.3.8.7). Catalysed by acyl-CoA dehydrogenase: Turpa_1412, Turpa_1656.
- trans-Oct-2-enoyl-CoA <=> (S)-3-Hydroxyoctanoyl-CoA. (S)-3-Hydroxyoctanoyl-CoA <=> trans-Oct-2-enoyl-CoA + H2O (R04746, EC 4.2.1.17). Catalysed by enoyl-CoA hydratase: Turpa_0419.
- Hexanoyl-CoA <=> trans-Hex-2-enoyl-CoA. Hexanoyl-CoA + FAD <=> trans-Hex-2-enoyl-CoA + FADH2 (R04751, EC 1.3.8.7). Catalysed by acyl-CoA dehydrogenase: Turpa_1412, Turpa_1656.
- 3-Oxohexanoyl-CoA <=> Butanoyl-CoA + Acetyl-CoA. Acetyl-CoA + Butanoyl-CoA <=> CoA + 3-Oxohexanoyl-CoA (R01177, EC 2.3.1.9). Catalysed by acetyl-CoA C-acetyltransferase: Turpa_1949, Turpa_2767, Turpa_3630, Turpa_3631, Turpa_3979.
- Butanoyl-CoA <=> Crotonoyl-CoA. Butanoyl-CoA + FAD <=> FADH2 + Crotonoyl-CoA (R01175, EC 1.3.8.7). Catalysed by acyl-CoA dehydrogenase: Turpa_1412, Turpa_1656.
- Crotonoyl-CoA <=> (S)-3-Hydroxybutanoyl-CoA. (S)-3-Hydroxybutanoyl-CoA <=> Crotonoyl-CoA + H2O (R03026, EC 4.2.1.150, 4.2.1.17). Catalysed by short-chain-enoyl-CoA hydratase: Turpa_1092, Turpa_1225, Turpa_1670, Turpa_4152; enoyl-CoA hydratase: Turpa_0419.
- Delta7-Avenasterol <=> 5-Dehydroavenasterol. Delta7-Avenasterol + 2 Ferrocytochrome b5 + Oxygen + 2 H+ <=> 5-Dehydroavenasterol + 2 Ferricytochrome b5 + 2 H2O (R07486, EC 1.14.19.20). Catalysed by Delta7-sterol 5-desaturase: Turpa_3776.
- Episterol <=> 5-Dehydroepisterol. Episterol + 2 Ferrocytochrome b5 + Oxygen + 2 H+ <=> 5-Dehydroepisterol + 2 Ferricytochrome b5 + 2 H2O (R07491, EC 1.14.19.20). Catalysed by Delta7-sterol 5-desaturase: Turpa_3776.
- Acetyl-CoA <=> Malonyl-CoA. ATP + Acetyl-CoA + HCO3- <=> ADP + Orthophosphate + Malonyl-CoA (R00742, EC 6.4.1.2). Catalysed by acetyl-CoA carboxylase, biotin carboxylase subunit: Turpa_1779.
- 3-Oxopropanoate <=> 3-Hydroxypropanoate. 3-Hydroxypropanoate + NADP+ <=> 3-Oxopropanoate + NADPH + H+ (R09289, EC 1.1.1.-). Catalysed by 3-hydroxy acid dehydrogenase / malonic semialdehyde reductase: Turpa_0236.
- L-erythro-3-Methylmalyl-CoA <=> 2-Methylfumaryl-CoA. L-erythro-3-Methylmalyl-CoA <=> 2-Methylfumaryl-CoA + H2O (R05076, EC 4.2.1.148). Catalysed by 2-methylfumaryl-CoA hydratase: Turpa_2138.
- Lathosterol <=> 7-Dehydrocholesterol. Lathosterol + 2 Ferrocytochrome b5 + Oxygen + 2 H+ <=> 7-Dehydrocholesterol + 2 Ferricytochrome b5 + 2 H2O (R07215, EC 1.14.19.20). Catalysed by Delta7-sterol 5-desaturase: Turpa_3776.
- 2-Hydroxymuconate <=> gamma-Oxalocrotonate (R03966, EC 5.3.2.6). Catalysed by 4-oxalocrotonate tautomerase: Turpa_0860.
- 2-Hydroxy-5-methyl-cis,cis-muconate <=> 2-Oxo-5-methyl-cis-muconate (R05389, EC 5.3.2.6). Catalysed by 4-oxalocrotonate tautomerase: Turpa_0860.
- (R)-3-Hydroxybutanoyl-CoA <=> Crotonoyl-CoA. (R)-3-Hydroxybutanoyl-CoA <=> Crotonoyl-CoA + H2O (R03027, EC 4.2.1.55). Catalysed by 3-hydroxybutyryl-CoA dehydratase: Turpa_1435.
- Crotonoyl-CoA <=> (2S)-Ethylmalonyl-CoA. (2S)-Ethylmalonyl-CoA + NADP+ <=> Crotonoyl-CoA + CO2 + NADPH + H+ (R09291, EC 1.3.1.85). Catalysed by crotonyl-CoA carboxylase/reductase: Turpa_4007.
- (2R)-Ethylmalonyl-CoA <=> (2S)-Methylsuccinyl-CoA (R09292, EC 5.4.99.63). Catalysed by ethylmalonyl-CoA mutase: Turpa_0280.
- (2S)-Methylsuccinyl-CoA <=> 2-Methylfumaryl-CoA. (2S)-Methylsuccinyl-CoA + Electron-transferring flavoprotein <=> 2-Methylfumaryl-CoA + Reduced electron-transferring flavoprotein (R09293, EC 1.3.8.12). Catalysed by (2S)-methylsuccinyl-CoA dehydrogenase: Turpa_3980.
- 2-Oxoglutarate <=> L-Glutamate. L-Glutamate + NADP+ + H2O <=> 2-Oxoglutarate + Ammonia + NADPH + H+ (R00248, EC 1.4.1.13, 1.4.1.3). Catalysed by glutamate dehydrogenase (NAD(P)+): Turpa_1849; glutamate synthase (NADPH) small chain: Turpa_0899.
- D-Erythrose 4-phosphate + Glycerone phosphate <=> Sedoheptulose 1,7-bisphosphate. Sedoheptulose 1,7-bisphosphate <=> Glycerone phosphate + D-Erythrose 4-phosphate (R01829, EC 4.1.2.13). Catalysed by fructose-bisphosphate aldolase, class I: Turpa_0648.
- trans-Anhydromevalonate 5-phosphate <=> Isopentenyl phosphate. trans-Anhydromevalonate 5-phosphate <=> Isopentenyl phosphate + CO2 (R12895, EC 4.1.1.126). Catalysed by flavin prenyltransferase: Turpa_1205.
- alpha-D-Glucose 6-phosphate <=> beta-D-Glucose 6-phosphate (R02739, EC 5.3.1.9). Catalysed by glucose-6-phosphate isomerase: Turpa_3079.
- 2-Phosphoglycolate <=> Glycolate. 2-Phosphoglycolate + H2O <=> Glycolate + Orthophosphate (R01334, EC 3.1.3.18). Catalysed by phosphoglycolate phosphatase: Turpa_1820, Turpa_2681, Turpa_4110.
- Glycolate + Oxygen <=> Glyoxylate + Hydrogen peroxide (R00475, EC 1.1.3.15). Catalysed by glycolate dehydrogenase FAD-linked subunit: Turpa_0379.
- 3-Ketoglutaryl-[acp] methyl ester <=> 3-Hydroxyglutaryl-[acp] methyl ester. 3-Ketoglutaryl-[acp] methyl ester + NADPH + H+ <=> 3-Hydroxyglutaryl-[acp] methyl ester + NADP+ (R10116, EC 1.1.1.100). Catalysed by 3-oxoacyl-[acyl-carrier protein] reductase: Turpa_0148, Turpa_1688, Turpa_2755, Turpa_2779, Turpa_2841.
- 3-Ketopimeloyl-[acp] methyl ester <=> 3-Hydroxypimeloyl-[acp] methyl ester. 3-Ketopimeloyl-[acp] methyl ester + NADPH + H+ <=> 3-Hydroxypimeloyl-[acp] methyl ester + NADP+ (R10120, EC 1.1.1.100). Catalysed by 3-oxoacyl-[acyl-carrier protein] reductase: Turpa_0148, Turpa_1688, Turpa_2755, Turpa_2779, Turpa_2841.
- Uridine <=> alpha-D-Ribose 1-phosphate. Uridine + Orthophosphate <=> Uracil + alpha-D-Ribose 1-phosphate (R01876, EC 2.4.2.2). Catalysed by pyrimidine-nucleoside phosphorylase: Turpa_3846; purine/pyrimidine-nucleoside phosphorylase: Turpa_2867.
- Demethylmenaquinol <=> Menaquinol. Demethylmenaquinol + S-Adenosyl-L-methionine <=> Menaquinol + S-Adenosyl-L-homocysteine (R09736, EC 2.1.1.163). Catalysed by demethylmenaquinone methyltransferase / 2-methoxy-6-polyprenyl-1,4-benzoquinol methylase: Turpa_3649.
- 4-Hydroxybenzoate + all-trans-Polyprenyl diphosphate <=> 4-Hydroxy-3-polyprenylbenzoate. all-trans-Polyprenyl diphosphate + 4-Hydroxybenzoate <=> 4-Hydroxy-3-polyprenylbenzoate + Diphosphate (R05000, EC 2.5.1.39). Catalysed by 4-hydroxybenzoate polyprenyltransferase: Turpa_0256.
- 4-Hydroxy-3-polyprenylbenzoate <=> 2-Polyprenylphenol. 2-Polyprenylphenol + CO2 <=> 4-Hydroxy-3-polyprenylbenzoate (R04985, EC 4.1.1.98). Catalysed by 4-hydroxy-3-polyprenylbenzoate decarboxylase: Turpa_3242; flavin prenyltransferase: Turpa_1205.
- 2-Methoxy-6-all-trans-polyprenyl-1,4-benzoquinol <=> 5-Methoxy-2-methyl-3-(all-trans-polyprenyl)benzene-1,4-diol. S-Adenosyl-L-methionine + 2-Methoxy-6-all-trans-polyprenyl-1,4-benzoquinol <=> S-Adenosyl-L-homocysteine + 5-Methoxy-2-methyl-3-(all-trans-polyprenyl)benzene-1,4-diol (R09737, EC 2.1.1.201). Catalysed by demethylmenaquinone methyltransferase / 2-methoxy-6-polyprenyl-1,4-benzoquinol methylase: Turpa_3649.
- D-Xylulose <=> D-Xylulose 5-phosphate. ATP + D-Xylulose <=> ADP + D-Xylulose 5-phosphate (R01639, EC 2.7.1.17). Catalysed by xylulokinase: Turpa_2183.
- Cob(II)yrinate a,c diamide <=> Adenosyl cobyrinate a,c diamide. 2 ATP + 2 Cob(II)yrinate a,c diamide + [Reduced NADPH---hemoprotein reductase] <=> 2 Triphosphate + 2 Adenosyl cobyrinate a,c diamide + [Oxidized NADPH---hemoprotein reductase] (R12184, EC 2.5.1.17). Catalysed by cob(I)alamin adenosyltransferase: Turpa_3108.
- (GlcNAc)4 (Man)3 (Asn)1 <=> (GlcNAc)5 (Man)3 (Asn)1. UDP-N-acetyl-D-glucosamine + G00015 <=> UDP + G00019 (R05986, EC 2.4.1.144). Catalysed by beta-1,4-mannosyl-glycoprotein beta-1,4-N-acetylglucosaminyltransferase: Turpa_2635.
- (3S)-3-Hydroxyadipyl-CoA <=> 3-Oxoadipyl-CoA. (3S)-3-Hydroxyadipyl-CoA + NAD+ <=> 3-Oxoadipyl-CoA + NADH + H+ (R06941, EC 1.1.1.157). Catalysed by 3-hydroxybutyryl-CoA dehydrogenase: Turpa_0671.
- 3,4-Dihydroxy-L-phenylalanine <=> 4,5-seco-Dopa. 3,4-Dihydroxy-L-phenylalanine + Oxygen <=> 4,5-seco-Dopa (R08836, EC 1.13.11.-). Catalysed by 4,5-DOPA dioxygenase extradiol: Turpa_2700.
- 2-Methylcitrate <=> 2-Methyl-trans-aconitate. 2-Methylcitrate <=> 2-Methyl-trans-aconitate + H2O (R11263, EC 4.2.1.117). Catalysed by 2-methylcitrate dehydratase (2-methyl-trans-aconitate forming): Turpa_3103.
- (2S,3R)-3-Hydroxybutane-1,2,3-tricarboxylate <=> Succinate. (2S,3R)-3-Hydroxybutane-1,2,3-tricarboxylate <=> Pyruvate + Succinate (R00409, EC 4.1.3.30). Catalysed by methylisocitrate lyase: Turpa_4065.
- Oxaloacetate <=> L-Aspartate. L-Aspartate + 2-Oxoglutarate <=> Oxaloacetate + L-Glutamate (R00355, EC 2.6.1.1). Catalysed by aspartate aminotransferase: Turpa_0113.
- Indoleglycerol phosphate <=> Indole. Indoleglycerol phosphate <=> Indole + D-Glyceraldehyde 3-phosphate (R02340, EC 4.2.1.20). Catalysed by tryptophan synthase alpha chain: Turpa_0282; tryptophan synthase beta chain: Turpa_2626.
- Nitrite <=> Nitric oxide. Nitric oxide + H2O + Ferricytochrome c <=> Nitrite + Ferrocytochrome c + H+ (R00783, EC 1.7.2.1). Catalysed by nitrite reductase (NO-forming): Turpa_2099.
- Nitrite <=> Nitric oxide. Nitric oxide + H2O + Oxidized azurin <=> Nitrite + Reduced azurin + H+ (R00785, EC 1.7.2.1). Catalysed by nitrite reductase (NO-forming): Turpa_2099.
- Acetate <=> Acetyl phosphate. ATP + Acetate <=> ADP + Acetyl phosphate (R00315, EC 2.7.2.1). Catalysed by acetate kinase: Turpa_0644.
- Acetate <=> Acetyl-CoA. ATP + Acetate + CoA <=> AMP + Diphosphate + Acetyl-CoA (R00235, EC 6.2.1.1). Catalysed by acetyl-CoA synthetase: Turpa_1897, Turpa_3038.
- 5,10-Methylenetetrahydrofolate <=> 5-Methyltetrahydrofolate. 5-Methyltetrahydrofolate + NAD+ <=> 5,10-Methylenetetrahydrofolate + NADH + H+ (R07168, EC 1.5.1.54). Catalysed by methylenetetrahydrofolate reductase (NADH): Turpa_2321.
- Phosphoenolpyruvate <=> 3-Phosphonopyruvate (R00661, EC 5.4.2.9). Catalysed by phosphoenolpyruvate phosphomutase: Turpa_2340.
- 3-Phosphonopyruvate <=> Phosphonoacetaldehyde. 3-Phosphonopyruvate <=> Phosphonoacetaldehyde + CO2 (R04053, EC 4.1.1.82). Catalysed by phosphonopyruvate decarboxylase: Turpa_2339.
- Thiamin monophosphate <=> Thiamine. Thiamin monophosphate + H2O <=> Thiamine + Orthophosphate (R02135, EC 3.1.3.100). Catalysed by ribosome biogenesis GTPase / thiamine phosphate phosphatase: Turpa_1538.
- 2-trans,6-trans-Farnesal <=> Farnesoic acid. 2-trans,6-trans-Farnesal + NAD+ + H2O <=> Farnesoic acid + NADH + H+ (R08146, EC 1.2.1.3). Catalysed by aldehyde dehydrogenase (NAD+): Turpa_0510, Turpa_2928.
- (S)-Malate <=> Glyoxylate. (S)-Malate + CoA <=> Acetyl-CoA + H2O + Glyoxylate (R00472, EC 2.3.3.9). Catalysed by malate synthase: Turpa_1324.
- ADP-glucose <=> Amylose. ADP-glucose + Amylose <=> ADP + Amylose (R02421, EC 2.4.1.21). Catalysed by starch synthase: Turpa_0728.
- Starch <=> Maltodextrin. Starch + n H2O <=> (n+1) Maltodextrin (R11261, EC 3.2.1.68). Catalysed by isoamylase: Turpa_0726, Turpa_0729.
- 7,8-Dihydroneopterin 3'-triphosphate <=> 6-Pyruvoyltetrahydropterin. 7,8-Dihydroneopterin 3'-triphosphate <=> 6-Pyruvoyltetrahydropterin + Triphosphate (R04286, EC 4.2.3.12). Catalysed by 6-pyruvoyltetrahydropterin/6-carboxytetrahydropterin synthase: Turpa_0026.
- Dehypoxanthine futalosine <=> Cyclic dehypoxanthine futalosine. Dehypoxanthine futalosine + S-Adenosyl-L-methionine <=> Cyclic dehypoxanthine futalosine + 5'-Deoxyadenosine + L-Methionine (R08588, EC 1.21.98.1). Catalysed by cyclic dehypoxanthinyl futalosine synthase: Turpa_4151.
- Ammonia <=> L-Glutamine. ATP + L-Glutamate + Ammonia <=> ADP + Orthophosphate + L-Glutamine (R00253, EC 6.3.1.2). Catalysed by glutamine synthetase: Turpa_3747, Turpa_3989.
- (2R)-3-Sulfolactate <=> 3-Sulfopyruvate. (2R)-3-Sulfolactate + NAD+ <=> 3-Sulfopyruvate + NADH + H+ (R07136, EC 1.1.1.37). Catalysed by malate dehydrogenase: Turpa_0360.
- 3-Aminopropanal <=> beta-Alanine. 3-Aminopropanal + NAD+ + H2O <=> beta-Alanine + NADH + H+ (R00904, EC 1.2.1.3). Catalysed by aldehyde dehydrogenase (NAD+): Turpa_0510, Turpa_2928.
- 8-Amino-7-(carboxyamino)nonanoate <=> Dethiobiotin. 8-Amino-7-(carboxyamino)nonanoate + ATP <=> Dethiobiotin + ADP + Orthophosphate (R12934, EC 6.3.3.3). Catalysed by dethiobiotin synthetase: Turpa_3699.
- CDP-3,6-dideoxy-D-glucose <=> CDP-3,6-dideoxy-D-mannose (R04266, EC 5.1.3.10). Catalysed by CDP-paratose 2-epimerase: Turpa_0300, Turpa_0302.
- GDP-4-dehydro-6-deoxy-D-mannose <=> GDP-4-amino-4,6-dideoxy-alpha-D-mannose. GDP-4-amino-4,6-dideoxy-alpha-D-mannose + 2-Oxoglutarate <=> GDP-4-dehydro-6-deoxy-D-mannose + L-Glutamate (R10460, EC 2.6.1.102). Catalysed by perosamine synthetase: Turpa_2197.
- 1-Acyl-sn-glycerol 3-phosphate <=> Phosphatidate. Phosphatidate + CoA <=> 1-Acyl-sn-glycerol 3-phosphate + Acyl-CoA (R02241, EC 2.3.1.51). Catalysed by 1-acyl-sn-glycerol-3-phosphate acyltransferase: Turpa_0942, Turpa_1432, Turpa_3831.
- 2,5-Dioxopentanoate <=> 2-Oxoglutarate. 2,5-Dioxopentanoate + NADP+ + H2O <=> 2-Oxoglutarate + NADPH + H+ (R00264, EC 1.2.1.3). Catalysed by aldehyde dehydrogenase (NAD+): Turpa_0510, Turpa_2928.
- (S)-1-Pyrroline-5-carboxylate <=> L-Proline. L-Proline + NAD+ <=> (S)-1-Pyrroline-5-carboxylate + NADH + H+ (R01248, EC 1.5.1.2). Catalysed by pyrroline-5-carboxylate reductase: Turpa_3019.
- Sedoheptulose 7-phosphate <=> D-glycero-alpha-D-manno-Heptose 7-phosphate (R09769, EC 5.3.1.28). Catalysed by D-sedoheptulose 7-phosphate isomerase: Turpa_0503.
- N-Acetylmuramate <=> N-Acetylmuramic acid alpha-1-phosphate. N-Acetylmuramate + ATP <=> N-Acetylmuramic acid alpha-1-phosphate + ADP (R11024, EC 2.7.1.221). Catalysed by N-acetylmuramate 1-kinase: Turpa_0998.
- dTDP-4-oxo-6-deoxy-D-glucose <=> dTDP-4-amino-4,6-dideoxy-D-galactose. dTDP-4-amino-4,6-dideoxy-D-galactose + 2-Oxoglutarate <=> dTDP-4-oxo-6-deoxy-D-glucose + L-Glutamate (R04438, EC 2.6.1.59). Catalysed by dTDP-4-amino-4,6-dideoxygalactose transaminase: Turpa_2271.
- Prephenate <=> Phenylpyruvate. Prephenate <=> Phenylpyruvate + H2O + CO2 (R01373, EC 4.2.1.51). Catalysed by chorismate mutase / prephenate dehydratase: Turpa_3841.
- Phenylpyruvate <=> L-Phenylalanine. L-Phenylalanine + 2-Oxoglutarate <=> Phenylpyruvate + L-Glutamate (R00694, EC 2.6.1.1, 2.6.1.9). Catalysed by aspartate aminotransferase: Turpa_0113; histidinol-phosphate aminotransferase: Turpa_3993.
- alpha-D-Glucose 6-phosphate <=> D-Glucose 1-phosphate. D-Glucose 1-phosphate <=> alpha-D-Glucose 6-phosphate (R00959, EC 5.4.2.2). Catalysed by phosphoglucomutase: Turpa_2229, Turpa_3615.
- L-Arogenate <=> L-Phenylalanine. L-Arogenate <=> L-Phenylalanine + H2O + CO2 (R00691, EC 4.2.1.51). Catalysed by chorismate mutase / prephenate dehydratase: Turpa_3841.
- L-Ornithine <=> Putrescine. L-Ornithine <=> Putrescine + CO2 (R00670, EC 4.1.1.17). Catalysed by ornithine decarboxylase: Turpa_1261.
- Sphingosine 1-phosphate <=> Ethanolamine phosphate. Sphingosine 1-phosphate <=> Ethanolamine phosphate + Hexadecenal (R06516, EC 4.1.2.27). Catalysed by sphinganine-1-phosphate aldolase: Turpa_2184.
- D-Arginine <=> 5-Guanidino-2-oxopentanoate. D-Arginine + Acceptor + H2O <=> 5-Guanidino-2-oxopentanoate + Ammonia + Reduced acceptor (R11018, EC 1.4.99.6). Catalysed by D-arginine dehydrogenase: Turpa_3640.
- Hexadecanoic acid <=> Palmitoyl-CoA. ATP + Hexadecanoic acid + CoA <=> AMP + Palmitoyl-CoA + Diphosphate (R01280, EC 6.2.1.3). Catalysed by long-chain-fatty-acid---CoA ligase: Turpa_0107, Turpa_0199, Turpa_0636, Turpa_0676, Turpa_1548, Turpa_1760, Turpa_1960, Turpa_2038, Turpa_3702, Turpa_4016.
- Ubiquinone + NADH + H+ => Ubiquinol + NAD+. Ubiquinone + NADH + H+ + 4 H+ <=> Ubiquinol + NAD+ + 4 H+ (R11945, EC 7.1.1.2). Catalysed by NADH-quinone oxidoreductase subunit A: Turpa_0496; NADH-quinone oxidoreductase subunit B: Turpa_0497; NADH-quinone oxidoreductase subunit C: Turpa_1534; NADH-quinone oxidoreductase subunit D: Turpa_0971; NADH-quinone oxidoreductase subunit E: Turpa_0077, Turpa_2745; NADH-quinone oxidoreductase subunit F: Turpa_3921; NADH-quinone oxidoreductase subunit G: Turpa_0088; NADH-quinone oxidoreductase subunit H: Turpa_2850; NADH-quinone oxidoreductase subunit I: Turpa_0089; NADH-quinone oxidoreductase subunit J: Turpa_1600; NADH-quinone oxidoreductase subunit K: Turpa_1601; NADH-quinone oxidoreductase subunit L: Turpa_1602, Turpa_2601; NADH-quinone oxidoreductase subunit M: Turpa_1603; NADH-quinone oxidoreductase subunit N: Turpa_1604.
- D-Ribose 5-phosphate <=> 5-Phospho-alpha-D-ribose 1-diphosphate. ATP + D-Ribose 5-phosphate <=> AMP + 5-Phospho-alpha-D-ribose 1-diphosphate (R01049, EC 2.7.6.1). Catalysed by ribose-phosphate pyrophosphokinase: Turpa_2711.
- 2-Oxoadipate <=> Glutaryl-CoA. 2-Oxoadipate + CoA + NAD+ <=> Glutaryl-CoA + CO2 + NADH + H+ (R01933, EC 1.2.1.-). Catalysed by dihydrolipoyl dehydrogenase: Turpa_1162, Turpa_2440; 2-oxoglutarate dehydrogenase E2 component (dihydrolipoamide succinyltransferase): Turpa_3189.
- 3-Oxostearoyl-[acp] <=> (3R)-3-Hydroxyoctadecanoyl-[acyl-carrier protein]. 3-Oxostearoyl-[acp] + NADPH + H+ <=> (3R)-3-Hydroxyoctadecanoyl-[acyl-carrier protein] + NADP+ (R07763, EC 1.1.1.100). Catalysed by 3-oxoacyl-[acyl-carrier protein] reductase: Turpa_0148, Turpa_1688, Turpa_2755, Turpa_2779, Turpa_2841.
- Octanoic acid <=> [Lipoyl-carrier protein E2]-N6-octanoyl-L-lysine. ATP + Octanoic acid + Lipoyl-carrier protein E2 <=> [Lipoyl-carrier protein E2]-N6-octanoyl-L-lysine + AMP + Diphosphate (R12429, EC 6.3.1.20). Catalysed by lipoate---protein ligase: Turpa_2863.
- CoA <=> Acyl-carrier protein. CoA + Apo-[acyl-carrier protein] <=> Adenosine 3',5'-bisphosphate + Acyl-carrier protein (R01625, EC 2.7.8.7). Catalysed by holo-[acyl-carrier protein] synthase: Turpa_2579.
- Pantetheine 4'-phosphate <=> Dephospho-CoA. Dephospho-CoA + H2O <=> Pantetheine 4'-phosphate + AMP (R03036, EC 3.6.1.9). Catalysed by nucleoside triphosphate diphosphatase: Turpa_0381.
- Acetoacetyl-CoA <=> Acetoacetate. Succinyl-CoA + Acetoacetate <=> Succinate + Acetoacetyl-CoA (R00410, EC 2.8.3.5). Catalysed by 3-oxoacid CoA-transferase subunit A: Turpa_4000; 3-oxoacid CoA-transferase subunit B: Turpa_4001.
- Acetoacetyl-CoA <=> (S)-3-Hydroxybutanoyl-CoA. (S)-3-Hydroxybutanoyl-CoA + NADP+ <=> Acetoacetyl-CoA + NADPH + H+ (R01976, EC 1.1.1.157). Catalysed by 3-hydroxybutyryl-CoA dehydrogenase: Turpa_0671.
- Episterol <=> 5,7,24(28)-Ergostatrienol. Episterol + 2 Ferrocytochrome b5 + Oxygen + 2 H+ <=> 5,7,24(28)-Ergostatrienol + 2 Ferricytochrome b5 + 2 H2O (R07505). Catalysed by Delta7-sterol 5-desaturase: Turpa_3776.
- 2,5-Dichloro-4-oxohex-2-enedioate <=> 2,5-Dichloro-carboxymethylenebut-2-en-4-olide. 2,5-Dichloro-carboxymethylenebut-2-en-4-olide + H2O <=> 2,5-Dichloro-4-oxohex-2-enedioate (R06835, EC 3.1.1.45). Catalysed by carboxymethylenebutenolidase: Turpa_0281.
- L-Glutamate <=> L-Glutamine. L-Glutamine + H2O <=> L-Glutamate + Ammonia (R00256, EC 3.5.1.2, 6.3.5.5). Catalysed by carbamoyl-phosphate synthase large subunit: Turpa_0792; carbamoyl-phosphate synthase small subunit: Turpa_0512; phosphoribosylformylglycinamidine synthase subunit PurQ / glutaminase: Turpa_1537.
- L-Glutamate <=> D-Glutamate (R00260, EC 5.1.1.3). Catalysed by glutamate racemase: Turpa_0263.
- 2-Oxoglutarate <=> L-Glutamate. 2 L-Glutamate + NADP+ <=> L-Glutamine + 2-Oxoglutarate + NADPH + H+ (R00114, EC 1.4.1.13). Catalysed by glutamate synthase (NADPH) small chain: Turpa_0899.
- 2-Oxoglutarate <=> L-Glutamate. L-Glutamate + NAD+ + H2O <=> 2-Oxoglutarate + Ammonia + NADH + H+ (R00243, EC 1.4.1.3). Catalysed by glutamate dehydrogenase (NAD(P)+): Turpa_1849.
- (4R)-4-Hydroxy-2-oxoglutarate <=> L-erythro-4-Hydroxyglutamate. L-erythro-4-Hydroxyglutamate + 2-Oxoglutarate <=> (4R)-4-Hydroxy-2-oxoglutarate + L-Glutamate (R05052, EC 2.6.1.1). Catalysed by aspartate aminotransferase: Turpa_0113.
